Sulfur metabolism in Mycobacterium tuberculosis H37Rv
Subsystem of Path2Models BMID000000140663, a genome-scale metabolic model of Mycobacterium tuberculosis H37Rv. It holds 13 reactions and 13 genes.
The model assigns no subsystems; reactions are grouped by the KEGG pathway of their KEGG reaction, so a group may be only a fragment of its pathway. Arrows are two-way because the pipeline did not curate directions.

reaction | equation | compartment | EC | gene rule | PMID
O3-acetyl-L-serine:hydrogen-sulfide 2-amino-2-carboxyethyltransferase | acetate + L-cysteine zwitterion <=> O-acetyl-L-serine zwitterion + hydrogen sulfide | intracellular | 2.5.1.47, 2.5.1.49, 2.5.1.65, 4.2.99.8 | cysK2 [Rv0848] or cysM [Rv1336] or cysK1 [Rv2334] or Rv3684 | -
acetyl-CoA:L-serine O-acetyltransferase | CoA + O-acetyl-L-serine zwitterion <=> acetyl-CoA(4-) + L-serine | intracellular | 2.3.1.30 | cysE [Rv2335] | -
O4-succinyl-L-homoserine:hydrogen sulfide S-(3-amino-3-carboxypropyl)transferase | O-succinyl-L-homoserinate(1-) + hydrogen sulfide <=> homocysteine zwitterion + succinate(2-) | intracellular | 2.5.1.-, 2.5.1.48, 4.2.99.9 | metZ [Rv0391] or metB [Rv1079] | -
Taurine, 2-oxoglutarate:O2 oxidoreductase (sulfite-forming) | CO(2) + ammonioacetaldehyde + succinate(2-) + HSO(3)(-) <=> 2-oxoglutarate + taurine + dioxygen | intracellular | 1.14.11.17 | Rv3406 | -
Hydrogen-sulfide:ferredoxin oxidoreductase | 8 H(+) + 3 reduced ferredoxin + HSO(3)(-) <=> 3 oxidized ferredoxin + 3 H2O + hydrogen sulfide | intracellular | 1.8.7.1 | sirA [Rv2391] | -
hydrogen-sulfide:NADP+ oxidoreductase | 3 H2O + 3 NADP(+) + hydrogen sulfide <=> 3 H(+) + 3 NADPH + HSO(3)(-) | intracellular | 1.8.1.2, 1.8.2.2 | sirA [Rv2391] | -
adenosine 3',5'-bisphosphate,sulfite:oxidized-thioredoxin oxidoreductase (3'-phosphoadenosine-5'-phosphosulfate -forming) | H(+) + thioredoxin disulfide + adenosine 3',5'-bisphosphate + HSO(3)(-) <=> thioredoxin + 3'-phosphoadenosine-5'-phosphosulfate | intracellular | 1.8.4.8 | cysH [Rv2392] | -
ATP:adenylylsulfate 3'-phosphotransferase | H(+) + 3'-phosphoadenosine-5'-phosphosulfate + ADP <=> adenosine 5'-phosphosulfate + ATP | intracellular | 2.7.1.25 | Rv1286 or cysQ [Rv2131c] | -
ATP:sulfate adenylyltransferase | H(+) + ATP + sulfate <=> diphosphate(3-) + adenosine 5'-phosphosulfate | intracellular | 2.7.7.4 | cysD [Rv1285] or Rv1286 | -
3'-Phospho-5'-adenylyl sulfate 3'-phosphohydrolase | H2O + 3'-phosphoadenosine-5'-phosphosulfate <=> adenosine 5'-phosphosulfate + phosphate | intracellular | 3.1.3.7 | cysQ [Rv2131c] or Rv1286 | -
ADP:sulfate adenylyltransferase | H(+) + sulfate + ADP <=> adenosine 5'-phosphosulfate + phosphate | intracellular | 2.7.7.5 | cysD [Rv1285] or Rv1286 | -
Adenylylsulfate sulfohydrolase | H2O + adenosine 5'-phosphosulfate <=> 2 H(+) + AMP + sulfate | intracellular | 3.6.2.1 | cysD [Rv1285] or Rv1286 | -
hydrogen-sulfide:acceptor oxidoreductase | 3 H2O + hydrogen sulfide + an oxidized electron acceptor <=> 6 H(+) + AH2 + HSO(3)(-) | intracellular | 1.8.99.1 | sirA [Rv2391] | -